Organism: Bos taurus
Category: Metabolic

Description:
A triglyceride (TG, triacylglycerol, TAG, or triacylglyceride) is an ester derived from glycerol and three fatty acids. Triglycerides are the main constituents of body fat in humans and other animals, as well as vegetable fat. They are also present in the blood to enable the bidirectional transference of adipose fat and blood glucose from the liver, and are a major component of human skin oils (Wikipedia). De novo biosynthesis of triglycerides is also known as the phosphatidic acid pathway, and it is mainly associated with the liver and adipose tissue. All membrane-localized enzymes are coloured dark green in the image. First, dihydroxyacetone phosphate (or glycerone phosphate) from glycolysis is used by the cytosolic enzyme glycerol-3-phosphate dehydrogenase [NAD(+)] to synthesize sn-glycerol 3-phosphate. Second, the mitochondrial outer membrane enzyme glycerol-3-phosphate acyltransferase esterifies an acyl-group to the sn-1 position of sn-glycerol 3-phosphate to form 1-acyl-sn-glycerol 3-phosphate (lysophosphatidic acid or LPA). The next three steps are localized to the endoplasmic reticulum membrane. The enzyme 1-acyl-sn-glycerol-3-phosphate acyltransferase converts LPA into phosphatidic acid (1,2-diacyl-sn-glycerol 3-phosphate) by esterifying an acyl-group to the sn-2 position of the glycerol backbone. Next, magnesium-dependent phosphatidate phosphatase catalyzes the conversion of phosphatidic acid into diacylglycerol. Last, the enzyme diacylglycerol O-acyltransferase synthesizes triacylglycerol from diacylglycerol and a fatty acyl-CoA.

Steps:
1. NADH + Dihydroxyacetone phosphate + Hydrogen Ion => NAD + Glycerol 3-phosphate; enzyme: Glycerol-3-phosphate dehydrogenase [NAD(+)], cytoplasmic (GPD1)
2. Glycerol 3-phosphate + Stearidonoyl-CoA => Coenzyme A + LPA(18:4(6Z,9Z,12Z,15Z)/0:0); enzyme: Dihydroxyacetone phosphate acyltransferase (GNPAT)
3. Transport: LPA(18:4(6Z,9Z,12Z,15Z)/0:0) [Mitochondrial Outer Membrane] => LPA(18:4(6Z,9Z,12Z,15Z)/0:0) [Endoplasmic Reticulum Membrane]
4. LPA(18:4(6Z,9Z,12Z,15Z)/0:0) + Eicosadienoyl-CoA => Coenzyme A + PA(18:4(6Z,9Z,12Z,15Z)/20:2(11Z,14Z)); enzyme: 1-acyl-sn-glycerol-3-phosphate acyltransferase alpha (AGPAT1)
5. Water + PA(18:4(6Z,9Z,12Z,15Z)/20:2(11Z,14Z)) => DG(18:4(6Z,9Z,12Z,15Z)/20:2(11Z,14Z)/0:0) + Phosphate; enzyme: Lipin 1 (LPIN1)
6. Arachidonyl-CoA + DG(18:4(6Z,9Z,12Z,15Z)/20:2(11Z,14Z)/0:0) => Coenzyme A + TG(18:4(6Z,9Z,12Z,15Z)/20:2(11Z,14Z)/20:4(5Z,8Z,11Z,14Z)); enzyme: Diacylglycerol O-acyltransferase 1 (DGAT1)

Linked pathways:
Glycolysis via Dihydroxyacetone phosphate

Proteins:
Glycerol-3-phosphate dehydrogenase [NAD(+)], cytoplasmic (GPD1, Q5EA88); Dihydroxyacetone phosphate acyltransferase (GNPAT, A4IF87); Lipin 1 (LPIN1, E1BPE8); Diacylglycerol O-acyltransferase 1 (DGAT1, Q8MK44); 1-acyl-sn-glycerol-3-phosphate acyltransferase alpha (AGPAT1, Q95JH2)

Metabolites:
Arachidonyl-CoA; Coenzyme A; DG(18:4(6Z,9Z,12Z,15Z)/20:2(11Z,14Z)/0:0); Dihydroxyacetone phosphate; Eicosadienoyl-CoA; Glycerol 3-phosphate; Hydrogen Ion; LPA(18:4(6Z,9Z,12Z,15Z)/0:0); NAD; NADH; PA(18:4(6Z,9Z,12Z,15Z)/20:2(11Z,14Z)); Phosphate; Stearidonoyl-CoA; TG(18:4(6Z,9Z,12Z,15Z)/20:2(11Z,14Z)/20:4(5Z,8Z,11Z,14Z)); Water

Pathway: De Novo Triacylglycerol Biosynthesis TG(18:4(6Z,9Z,12Z,15Z)/20:2(11Z,14Z)/20:4(5Z,8Z,11Z,14Z)) (SMP0076065, PW077081)